CL_bin_30_pep (JianfengLiu1/Biohydrogen_GEMs_iMeta), a genome-scale metabolic model of an organism or community that the file does not name: subsystems with one or two reactions
The model file names no subsystems; reactions are grouped by the subsystem or pathway that their identifiers have in BiGG, VMH, KEGG or MetaCyc, so a group may be only a fragment of its pathway.

Pantothenate and CoA biosynthesis
- 2-Dehydropantoate <-> 3-Methyl-2-oxobutanoate + Formaldehyde in the cytosol. 2-dehydropantoate formaldehyde-lyase (3-methyl-2-oxobutanoate-forming) (EC 2.1.2.11, 4.1.2.12), no gene assigned.

Urea cycle and metabolism of amino groups
- 4-Aminobutanal + H2O + NADP+ <-> 4-Aminobutanoate + 2 H+ + NADPH in the cytosol. 4-Aminobutyraldehyde:NAD+ oxidoreductase (EC 1.2.1.3), encoded by CL_bin_30_GM000406.

Aromatic Acid Breakdown
- 4-Hydroxyphenylacetaldehyde + H2O + NAD+ <-> 4-Hydroxyphenylacetate + 2 H+ + NADH in the cytosol. Aldehyde dehydrogenase  4 hydroxyphenylacetaldehyde  NAD (EC 1.2.1.53), encoded by CL_bin_30_GM000266.

Alanine, aspartate and glutamate metabolism
- 4-Aminobutanoate + Glyoxylate -> Glycine + Succinic semialdehyde in the cytosol. A4GA, no gene assigned.

Membrane Lipid Metabolism
- Acetyl-CoA + ATP + Bicarbonate -> ADP + H+ + Malonyl CoA + Phosphate in the cytosol. Acetyl-CoA carboxylase (EC 6.4.1.2), encoded by CL_bin_30_GM000735 or (CL_bin_30_GM000733 and CL_bin_30_GM000735) or (CL_bin_30_GM000733 and CL_bin_30_GM000734 and CL_bin_30_GM000735) or (CL_bin_30_GM000733 and CL_bin_30_GM000734 and CL_bin_30_GM000735 and CL_bin_30_GM000736) or (CL_bin_30_GM000733 and CL_bin_30_GM000734 and CL_bin_30_GM000735 and CL_bin_30_GM001826).

aminophosphonate metabolism
- 2-Aminoethylphosphonate + Pyruvate -> Phosphonoacetaldehyde + L-Alanine + H+ in the cytosol. 2 aminoethylphosphonate pyruvate transaminase (EC 2.6.1.37), no gene assigned.

Coenzymes and prosthetic groups
- 5-amino-1-(5-phospho-D-ribosyl)imidazole + H2O -> 4-Amino-5-hydroxymethyl-2-methylpyrimidine + Glycolaldehyde + 0.5 O2 + Phosphate in the cytosol. 4 amino 5 hydroxymethyl 2 methylpyrimidine synthetase, encoded by CL_bin_30_GM001296.

Purine metabolism (De novo)
- 5-amino-1-(5-phospho-D-ribosyl)imidazole + ATP + CO2 + H2O -> 5-amino-1-(5-phospho-D-ribosyl)imidazole-4-carboxylate + ADP + 2 H+ + Phosphate in the cytosol. Phosphoribosylaminoimidazole carboxylase  ATP dependent, encoded by CL_bin_30_GM001780.

IMP Biosynthesis
- 5-amino-1-(5-phospho-D-ribosyl)imidazole + CO2 <-> 5-amino-1-(5-phospho-D-ribosyl)imidazole-4-carboxylate + H+ in the cytosol. Phosphoribosylaminoimidazole carboxylase (EC 4.1.1.21), encoded by CL_bin_30_GM001780.

Glycerolipid metabolism
- D-Glyceraldehyde + H+ + NADPH <-> Glycerol + NADP+ in the cytosol. Alcohol dehydrogenase  glycerol  NADP (EC 1.1.1.2, 1.1.1.21, 1.1.1.372, 1.1.1.72), encoded by CL_bin_30_GM001833.
- D-Glyceraldehyde + H2O + NAD+ -> (R)-Glycerate + 2 H+ + NADH in the cytosol. D-Glyceraldehyde dehydrogenase (EC 1.2.1.3), encoded by CL_bin_30_GM000266 or CL_bin_30_GM000406.

Central Metabolism
- (S)-2-Acetolactate + H+ + 0.5 O2 -> CO2 + Diacetyl + H2O in the cytosol. Oxidative decarboxylation of acetolacate chemical, no gene assigned.
- Butanoyl-CoA <-> Isobutyryl-CoA in the cytosol. Isobutyryl-CoA mutase (EC 5.4.99.13), no gene assigned.

Methylglyoxal Metabolism
- Dihydroxyacetone phosphate -> Methylglyoxal + Phosphate in the cytosol. Methylglyoxal synthase (EC 4.2.3.3), spontaneous (no gene).
- H+ + Methylglyoxal + NADPH -> Acetol cytosol + NADP+ in the cytosol. Aldose reductase (methylglyoxal) (EC 1.1.1.-), encoded by CL_bin_30_GM001034 or CL_bin_30_GM001478.

Ubiquinone and other terpenoid-quinone biosynthesis
- 2-Demethylmenaquinol 8 + S-Adenosyl-L-methionine -> S-Adenosyl-L-homocysteine + 3 H+ + Menaquinone 8 in the cytosol. AMMQLT8_2, no gene assigned.

beta-Alanine metabolism
- Beta-Alanine + Pyruvate <-> L-Alanine + Malonate semialdehyde in the cytosol. B alanine pyruvate aminotransferase (EC 2.6.1.18), no gene assigned.

Nicotinate and nicotinamide metabolism
- L-Aspartate + NAD+ -> 2 H+ + Iminoaspartate + NADH in the cytosol. L-aspartate oxidase (EC 1.4.1.21), encoded by CL_bin_30_GM001556.
- L-Aspartate + NADP+ -> 2 H+ + Iminoaspartate + NADPH in the cytosol. L-aspartate oxidase (EC 1.4.1.21), encoded by CL_bin_30_GM001556.

Glycine, serine and threonine metabolism
- Betaine aldehyde + H2O + NAD+ -> Glycine betaine + 2 H+ + NADH in the cytosol. Betaine-aldehyde dehydrogenase (EC 1.2.1.8), no gene assigned.
- Glycine + H+ + Lipoylprotein S2X -> S Aminomethyldihydrolipoylprotein CH6NS2X + CO2 in the cytosol. Glycine-cleavage complex (EC 1.4.4.2), encoded by (CL_bin_30_GM002212 and CL_bin_30_GM002213) or (CL_bin_30_GM002211 and CL_bin_30_GM002212 and CL_bin_30_GM002213) or (CL_bin_30_GM002211 and CL_bin_30_GM002212 and CL_bin_30_GM002213 and CL_bin_30_GM002214).

Aromatic Compound degradation
- CoA + 4 H+ + O-Succinylbenzoyl-CoA <-> Benzoyl-CoA + Succinyl-CoA in the cytosol. Benzoylsuccinyl-CoA thiolase, no gene assigned.
- Benzoate + 4 H+ + Succinyl-CoA <-> Benzoyl-CoA + Succinate in the cytosol. Succinyl:benzoate CoA transferase, no gene assigned.

Alternate Carbon and Nitrogen source, Nucleotide Metabolism
- 3-Ureidoisobutyrate + H2O + 2 H+ -> L-3-Amino-isobutanoate + CO2 + Ammonium in the cytosol. Beta ureidopropionase, encoded by CL_bin_30_GM000476.

ROS Detoxification
- 2 Hydrogen peroxide -> 2 H2O + O2 in the cytosol. Catalase (EC 1.11.1.21, 1.11.1.6), encoded by CL_bin_30_GM001549.

Other Amino Acid Metabolism
- Choline + NAD+ -> Betaine aldehyde + H+ + NADH in the cytosol. Choline dehydrogenase (EC 1.1.1.1), no gene assigned.

Redox Metabolism
- Carboxymycobactin T (R=8 carbon, final carbon is carboxyl group) [cytosol] + Iron (Fe3+) [extracellular space] -> Iron(III) chelated carboxymycobactin T (R=8 carbon, final carbon is carboxyl group) [cytosol]. CMCBTFL, encoded by CL_bin_30_GM000858.
- Iron(III) chelated carboxymycobactin T (R=8 carbon, final carbon is carboxyl group) -> Carboxymycobactin T (R=8 carbon, final carbon is carboxyl group) + Iron (Fe3+) + H+ in the cytosol. CMCBTFU, encoded by CL_bin_30_GM000858.

Folate biosynthesis
- 4-aminobenzoate-glutamate + H2O + H+ <-> 4-Aminobenzoate + D-Glutamate in the cytosol. DACL, no gene assigned.
- Dihydroneopterin -> 2 Amino 4 hydroxy 6 hydroxymethyl 7 8 dihydropteridine + Glycolaldehyde in the cytosol. Dihydroneopterin aldolase, encoded by CL_bin_30_GM000577.

Riboflavin metabolism
- GTP + 3 H2O -> 2 5 Diamino 6 hydroxy 4 5 phosphoribosylamino pyrimidine + Formate + 2 H+ + Diphosphate in the cytosol. GTP cyclohydrolase II, encoded by CL_bin_30_GM001738.
- 2 5 Diamino 6 hydroxy 4 5 phosphoribosylamino pyrimidine + H2O + H+ -> 5-Amino-6-(5'-phosphoribosylamino)uracil + Ammonium in the cytosol. Diaminohydroxyphosphoribosylaminopyrimidine deaminase, encoded by CL_bin_30_GM001736.

Fatty acid activation
- ATP + CoA + Hexadecanoate (n-C16:0) -> AMP + Palmitoyl-CoA (n-C16:0CoA) + Diphosphate in the cytosol. Fatty acid  CoA ligase  hexadecanoate (EC 6.2.1.3), no gene assigned.
- ATP + CoA + Octadecenoate (n-C18:1) -> AMP + Octadecenoyl-CoA (n-C18:1CoA) + Diphosphate in the cytosol. Fatty acid  CoA ligase  octadecenoate, no gene assigned.

Fatty Acid Metabolism
- 4 H+ + Hexadecanoate (n-C16:0) + Malonyl CoA + 3 NADPH + O2 -> CO2 + CoA + 3 H2O + 3 NADP+ + Octadecenoate (n-C18:1) in the cytosol. Fatty acid synthase  n C181, no gene assigned.

Methane metabolism
- Formate + NAD+ -> CO2 + NADH in the cytosol. Formate dehydrogenase (EC 1.2.1.2), encoded by CL_bin_30_GM001374 or CL_bin_30_GM001927 or CL_bin_30_GM001928.

Sulfur metabolism
- Reduced FMN + O2 + Taurine -> Aminoacetaldehyde + FMN C17H19N4O9P + H2O + H+ + Sulfite in the cytosol. FMNH2 dependent monooxygenase, no gene assigned.

One carbon pool by folate
- N1-(5-Phospho-D-ribosyl)glycinamide + H2O + 5,10-Methenyltetrahydrofolate -> N2-Formyl-N1-(5-phospho-D-ribosyl)glycinamide + 2 H+ + 5,6,7,8-Tetrahydrofolate in the cytosol. FGFT_1, encoded by CL_bin_30_GM001783.
- S Aminomethyldihydrolipoylprotein CH6NS2X + 5,6,7,8-Tetrahydrofolate -> Dihydrolipolprotein H2S2X + 5,10-Methylenetetrahydrofolate + Ammonium in the cytosol. Glycine cleavage complex (EC 2.1.2.10), encoded by CL_bin_30_GM002213 or CL_bin_30_GM002215.

Oxidoreduction of electron transfer metabolites
- Oxidized ferredoxin + Hydrogen -> Reduced ferredoxin + 2 H+ in the cytosol. FNRR3, encoded by CL_bin_30_GM001025.
- 4.5 H+ [cytosol] + NADH [cytosol] + Ubiquinone-8 [cytosol] -> 3.5 H+ [extracellular space] + NAD+ [cytosol] + Ubiquinol-8 [cytosol]. NADH dehydrogenase (ubiquinone-8 & 3.5 protons) (EC 1.6.5.3), encoded by CL_bin_30_GM001932 and CL_bin_30_GM002001 and CL_bin_30_GM002002.

Energy Production and Conversion
- Glyceraldehyde 3-phosphate + NAD+ + Phosphate -> 3-Phospho-D-glyceroyl phosphate + NADH + H+ in the cytosol. Glyceraldehyde-3-phosphate dehydrogenase, encoded by CL_bin_30_GM001568.

PEP-dependent transporter
- Alpha D-glucose [extracellular space] + Phosphoenolpyruvate [cytosol] -> Alpha-D-glucose 6 phosphate [cytosol] + Pyruvate [cytosol]. GLCADpts, encoded by CL_bin_30_GM000653 and CL_bin_30_GM001130.
- Phosphoenolpyruvate [cytosol] + D-Sorbitol [extracellular space] -> Pyruvate [cytosol] + D-Sorbitol 6-phosphate [cytosol]. D-sorbitol transport via PEP:Pyr PTS, encoded by CL_bin_30_GM001406.

Glyoxylate Metabolism
- ATP + (R)-Glycerate -> 3-Phospho-D-glycerate + ADP + H+ in the cytosol. Glycerate kinase (EC 2.7.1.31), encoded by CL_bin_30_GM001509.
- Glyoxylate + H+ + NADH -> Glycolate + NAD+ in the cytosol. Glycolate dehydrogenase (NAD) (EC 1.1.1.26, 1.1.1.29, 1.1.1.79), encoded by CL_bin_30_GM000654.

Nitrite metabolism
- 2 H+ + Hydroxylamine + NADH <-> H2O + NAD+ + Ammonium in the cytosol. Hydroxylamine reductase (EC 1.7.1.10, 1.7.99.1), encoded by CL_bin_30_GM000427.

Citrate cycle (TCA cycle)
- Isocitrate + NAD+ <-> 2-Oxoglutarate + CO2 + NADH in the cytosol. Isocitrate dehydrogenase (NAD) (EC 1.1.1.286, 1.1.1.41), encoded by CL_bin_30_GM001040.

Terpenoid backbone biosynthesis
- 2-C-methyl-D-erythritol 2,4-cyclodiphosphate + Reduced ferredoxin + H+ <-> Oxidized ferredoxin + 1-hydroxy-2-methyl-2-(E)-butenyl 4-diphosphate + H2O in the cytosol. MECDPDH4E, encoded by CL_bin_30_GM000633.
- 1-hydroxy-2-methyl-2-(E)-butenyl 4-diphosphate + H+ + NADPH -> H2O + Isopentenyl diphosphate + NADP+ in the cytosol. 1-hydroxy-2-methyl-2-(E)-butenyl 4-diphosphate reductase (ipdp) (EC 1.17.1.2), no gene assigned.

Amino acid metabolism: Valine, Leucine and Isoleucine biosynthesis
- (S)-2-Aceto-2-hydroxybutanoate -> (R)-3-Hydroxy-3-methyl-2-oxopentanoate in the cytosol. Ketol-acid reductoisomerase, encoded by CL_bin_30_GM000158.
- (R)-3-Hydroxy-3-methyl-2-oxopentanoate + H+ + NADPH -> (R)-2,3-Dihydroxy-3-methylpentanoate + NADP+ in the cytosol. Ketol-acid reductoisomerase, (R)-2,3-Dihydroxy-3-methylpentanoate forming, encoded by CL_bin_30_GM000158.

Fatty acid synthesis
- Acetyl-CoA + 22 H+ + 8 Malonyl CoA + 15 NADPH -> 8 CO2 + 9 CoA + 7 H2O + 15 NADP+ + Octadecenoate (n-C18:1) in the cytosol. B-ketoacyl synthetase (n-C18:1), encoded by (CL_bin_30_GM000727 and CL_bin_30_GM000728 and CL_bin_30_GM000729) or (CL_bin_30_GM000726 and CL_bin_30_GM000727 and CL_bin_30_GM000728 and CL_bin_30_GM000729).

Fatty acid elongation
- Acetyl-CoA + 20 H+ + 7 Malonyl CoA + 14 NADPH -> 7 CO2 + 8 CoA + 6 H2O + Hexadecanoate (n-C16:0) + 14 NADP+ in the cytosol. B-ketoacyl synthetase (palmitate, n-C16:0) (EC 2.3.1.41, 2.3.1.85), encoded by (CL_bin_30_GM000727 and CL_bin_30_GM000728 and CL_bin_30_GM000729) or (CL_bin_30_GM000726 and CL_bin_30_GM000727 and CL_bin_30_GM000728 and CL_bin_30_GM000729).

Cysteine and methionine metabolism
- L-Methionine <-> D-Methionine in the cytosol. METRR, no gene assigned.

1 2 Propanediol Catabolism
- CoA + NAD+ + Propanal -> H+ + NADH + Propanoyl-CoA in the cytosol. Methylmalonate-semialdehyde dehydrogenase (propanol) (EC 1.2.1.87), encoded by CL_bin_30_GM002498.

Inositol Metabolism
- CoA + Malonate semialdehyde + NAD+ -> Acetyl-CoA + CO2 + NADH in the cytosol. Methylmalonate-semialdehyde dehydrogenase (malonic semialdehyde) (EC 1.2.1.18, 1.2.1.27), no gene assigned.

Propanoate metabolism
- CoA + (S)-Methylmalonate semialdehyde + NAD+ -> CO2 + NADH + Propanoyl-CoA in the cytosol. (S)-Methylmalonate semialdehyde:NAD+ oxidoreductase (CoA-propanoylating) (EC 1.2.1.27), no gene assigned.

Mannitol Metabolism
- D-Mannitol + NAD+ -> D-Fructose + H+ + NADH in the cytosol. Mannitol dehydrogenase (fructose) (EC 1.1.1.11, 1.1.1.67), encoded by CL_bin_30_GM001082.
- D-Mannitol + NAD+ <-> H+ + D-Mannose + NADH in the cytosol. Mannitol dehydrogenase (EC 1.1.1.255), encoded by CL_bin_30_GM001082.

NAD Metabolism
- ATP + Deamino-NAD+ + L-Glutamine + H2O -> AMP + L-Glutamate + H+ + NAD+ + Diphosphate in the cytosol. Nicotinate-mononucleotide adenylyltransferase (EC 6.3.5.1), encoded by CL_bin_30_GM002592.
- Phosphate + N Ribosylnicotinamide <-> H+ + Nicotinamide + Alpha-D-Ribose 1-phosphate in the cytosol. Purine nucleoside phosphorylase (EC 2.4.2.1), encoded by CL_bin_30_GM000951.

Other
- H+ + Ammonia <-> Ammonium in the cytosol. Ammomnium proton dissociation, spontaneous (no gene).

Biomass and maintenance functions
- ATP + H2O -> ADP + H+ + Phosphate in the cytosol. Nucleoside-triphosphatase (ATP) (EC 3.6.1.15, 3.6.1.3, 3.6.1.5, 3.6.1.8, 3.6.3.1, 3.6.3.10, 3.6.3.11, 3.6.3.12, 3.6.3.14, 3.6.3.15, 3.6.3.16, 3.6.3.17, 3.6.3.18, 3.6.3.19, 3.6.3.2, 3.6.3.20, 3.6.3.21, 3.6.3.22, 3.6.3.23, 3.6.3.24, 3.6.3.25, 3.6.3.26, 3.6.3.27, 3.6.3.28, 3.6.3.29, 3.6.3.3, 3.6.3.30, 3.6.3.31, 3.6.3.32, 3.6.3.33, 3.6.3.34, 3.6.3.35, 3.6.3.36, 3.6.3.37, 3.6.3.38, 3.6.3.39, 3.6.3.4, 3.6.3.40, 3.6.3.41, 3.6.3.42, 3.6.3.43, 3.6.3.44, 3.6.3.46, 3.6.3.47, 3.6.3.48, 3.6.3.49, 3.6.3.5, 3.6.3.50, 3.6.3.51, 3.6.3.52, 3.6.3.53, 3.6.3.54, 3.6.3.6, 3.6.3.7, 3.6.3.8, 3.6.3.9, 3.6.4.1, 3.6.4.10, 3.6.4.11, 3.6.4.12, 3.6.4.13, 3.6.4.2, 3.6.4.3, 3.6.4.4, 3.6.4.5, 3.6.4.6, 3.6.4.7, 3.6.4.8, 3.6.4.9), encoded by CL_bin_30_GM001541 or CL_bin_30_GM001708.
- ATP + H2O -> ADP + H+ + Phosphate in the cytosol. ATP maintenance requirement (EC 3.6.1.15, 3.6.1.3, 3.6.1.5), no gene assigned.

Valine, leucine and isoleucine degradation
- 4-Methyl-2-oxopentanoate + CoA + NAD+ <-> CO2 + Isovaleryl-CoA + NADH in the cytosol. 2-oxoisovalerate dehydrogenase (acylating; 4-methyl-2-oxopentaoate) (EC 1.2.1.25), encoded by CL_bin_30_GM002211.
- 3-Methyl-2-oxobutanoate + CoA + NAD+ -> CO2 + Isobutyryl-CoA + NADH in the cytosol. 2-oxoisovalerate dehydrogenase (acylating; 3-methyl-2-oxobutanoate) (EC 1.2.1.25), encoded by CL_bin_30_GM002211.

TCA cycle
- ATP + Bicarbonate + Pyruvate -> ADP + H+ + Oxaloacetate + Phosphate in the cytosol. Pyruvate carboxylase (EC 6.4.1.1), encoded by CL_bin_30_GM002423.
- Dihydrolipoamide + NAD+ -> H+ + Lipoamide + NADH in the cytosol. Pyruvate dehydrogenase (dihydrolipoamide dehydrogenase) reversible (EC 1.8.1.4), encoded by CL_bin_30_GM002211.

Porphyrin and chlorophyll metabolism
- Dihydrosirohydrochlorin + NADP+ -> H+ + NADPH + Sirohydrochlorin in the cytosol. PC2DHG, encoded by CL_bin_30_GM000772.

Phosphonate and phosphate metabolism
- Phosphonoacetaldehyde + H2O + H+ + NAD+ -> NADH + Phosphonoacetate in the cytosol. PHHL2, encoded by CL_bin_30_GM000266.
- H2O + Phosphonoacetate <-> Acetate + 3 H+ + Phosphate in the cytosol. PHHL, encoded by CL_bin_30_GM002019.

Vitamins and Cofactor Biosynthesis
- D-4'-Phosphopantothenate + CTP + L-Cysteine -> N-((R)-4-Phosphopantothenoyl)-L-cysteine + CDP + H+ + Phosphate in the cytosol. Phosphopantothenate-cysteine ligase (EC 6.3.2.5), encoded by CL_bin_30_GM002247.

CoA Biosynthesis
- D-4'-Phosphopantothenate + ATP + L-Cysteine -> N-((R)-4-Phosphopantothenoyl)-L-cysteine + AMP + H+ + Diphosphate in the cytosol. 4'-Phosphopantothenate:L-cysteine ligase (EC 6.3.2.5), encoded by CL_bin_30_GM002247.

Nucleotides and nucleic acids
- ATP + 2-(Formamido)-N1-(5-phospho-D-ribosyl)acetamidine -> ADP + 5-amino-1-(5-phospho-D-ribosyl)imidazole + H+ + Phosphate in the cytosol. Phosphoribosylaminoimidazole synthetase (EC 6.3.3.1), encoded by CL_bin_30_GM001782.
- 2 H2O + O2 + Urate -> Allantoin + CO2 + Hydrogen peroxide in the cytosol. Uricase (EC 1.7.3.3), no gene assigned.

Alternate Carbon source
- H2O + Raffinose -> D-Fructose + Melibiose in the periplasm. Raffinose hydrolase (EC 3.2.1.26), no gene assigned.

MAL transport
- L-Malate [cytosol] + Succinate [extracellular space] <-> L-Malate [extracellular space] + Succinate [cytosol]. SUCMALt, no gene assigned.

Thiamine metabolism
- H2O + Thiamin monophosphate -> Phosphate + Thiamin in the cytosol. Thiamin phosphatase (EC 3.1.3.2), no gene assigned.
- H2O + Thiamin -> 4-Amino-5-hydroxymethyl-2-methylpyrimidine + 4-Methyl-5-(2-hydroxyethyl)-thiazole + H+ in the cytosol. Thiaminase (EC 3.5.99.2), no gene assigned.

Aminosugar metabolism
- H2O + UDP-N-acetyl-D-glucosamine <-> N-Acetyl-D-mannosamine + H+ + UDP in the cytosol. UDP-N-acetyl-D-glucosamine 2-epimerase (Hydrolysis) (EC 3.2.1.183, 5.1.3.14, 5.1.3.7), encoded by CL_bin_30_GM002119.

Cell Wall/Membrane/Envelope Metabolism
- Phosphoenolpyruvate + UDP-N-acetyl-D-glucosamine -> Phosphate + UDP-N-acetyl-3-O-(1-carboxyvinyl)-D-glucosamine in the cytosol. UDP-N-acetylglucosamine 1-carboxyvinyltransferase, encoded by CL_bin_30_GM001302.

Amino sugar and nucleotide sugar metabolism
- H+ + NADH + UDP-N-acetyl-3-O-(1-carboxyvinyl)-D-glucosamine -> NAD+ + UDP-N-acetylmuramate in the cytosol. UAGHD, encoded by CL_bin_30_GM000548.

Channel-type facilitator
- Zinc [extracellular space] -> Zinc [cytosol]. Cation Diffusion Facilitator (Cdf) Tcdb:2.A.4.2.3, encoded by CL_bin_30_GM001419.